One subsystem of SRR9205875.asm1 (Gibbons-Lab/2021_microbiome_course_data), a genome-scale metabolic model of an organism or community that the file does not name: 21 reactions and 33 genes.
The model file names no subsystems; reactions are grouped by the subsystem or pathway that their identifiers have in BiGG, VMH, KEGG or MetaCyc, so a group may be only a fragment of its pathway.

reaction | equation | compartment | EC | gene rule | PMID
3-deoxy-D-arabino-heptulosonate 7-phosphate synthetase | D-Erythrose 4-phosphate + H2O + Phosphoenolpyruvate -> 2-Dehydro-3-deoxy-D-arabino-heptonate 7-phosphate + Phosphate | cytosol | 2.5.1.54 | k141_739_2 or k141_871_3 or k141_978_10 | -
3-dehydroquinate synthase | 2-Dehydro-3-deoxy-D-arabino-heptonate 7-phosphate -> 3-Dehydroquinate + Phosphate | cytosol | 4.2.3.4 | k141_65_42 | -
3-dehydroquinate dehydratase, irreversible | 3-Dehydroquinate -> 3-Dehydroshikimate + H2O | cytosol | 4.2.1.10 | k141_1236_39 or k141_53_51 or k141_65_42 | -
Shikimate dehydrogenase | 3-Dehydroshikimate + H+ + Nicotinamide adenine dinucleotide phosphate - reduced <-> Nicotinamide adenine dinucleotide phosphate + Shikimate | cytosol | 1.1.1.25, 1.1.1.282 | k141_65_42 or k141_879_19 | -
Shikimate kinase | ATP + Shikimate -> ADP + H+ + Shikimate 5-phosphate | cytosol | 2.7.1.71 | k141_386_5 or k141_65_42 | -
3-phosphoshikimate 1-carboxyvinyltransferase | Phosphoenolpyruvate + Shikimate 5-phosphate <-> 5-O-(1-Carboxyvinyl)-3-phosphoshikimate + Phosphate | cytosol | 2.5.1.19 | k141_65_34 or k141_65_42 | -
Chorismate synthase | 5-O-(1-Carboxyvinyl)-3-phosphoshikimate -> Chorismate + Phosphate | cytosol | 4.2.3.5 | k141_1549_34 or k141_1577_1 | -
Anthranilate synthase | Chorismate + L-Glutamine -> Anthranilate + L-Glutamate + H+ + Pyruvate | cytosol | 4.1.3.27 | k141_404_182 or k141_404_183 or k141_404_184 or (k141_404_182 and k141_404_184) or (k141_404_183 and k141_404_184) | -
Anthranilate phosphoribosyltransferase | Anthranilate + 5-Phospho-alpha-D-ribose 1-diphosphate -> Diphosphate + N-(5-Phospho-D-ribosyl)anthranilate | cytosol | 2.4.2.18 | k141_404_182 or k141_404_184 | -
Phosphoribosylanthranilate isomerase (irreversible) | N-(5-Phospho-D-ribosyl)anthranilate -> 1-(2-Carboxyphenylamino)-1-deoxy-D-ribulose 5-phosphate | cytosol | 5.3.1.24 | k141_404_180 or k141_404_181 or k141_690_20 | -
Indole-3-glycerol-phosphate synthase | 1-(2-Carboxyphenylamino)-1-deoxy-D-ribulose 5-phosphate + H+ -> C'-(3-Indolyl)-glycerol 3-phosphate + CO2 + H2O | cytosol | 4.1.1.48 | k141_404_181 or k141_404_183 | -
Tryptophan synthase (indoleglycerol phosphate) | C'-(3-Indolyl)-glycerol 3-phosphate + L-Serine -> Glyceraldehyde 3-phosphate + H2O + L-Tryptophan | cytosol | 4.2.1.20 | k141_404_179 or k141_404_185 or (k141_404_179 and k141_404_185) or (k141_404_179 and k141_53_22) or (k141_404_179 and k141_404_185 and k141_53_22) | -
Tryptophanase (L-tryptophan) | H2O + L-Tryptophan <-> Indole + Ammonium + Pyruvate | cytosol | 4.1.99.1 | k141_1455_64 | -
Tryptophan synthase (indole) | Indole + L-Serine -> H2O + L-Tryptophan | cytosol | 4.2.1.122, 4.2.1.20 | k141_404_185 or k141_53_22 or (k141_404_179 and k141_404_185) | -
Tryptophan synthase (indoleglycerol phosphate) | C'-(3-Indolyl)-glycerol 3-phosphate -> Glyceraldehyde 3-phosphate + Indole | cytosol | 4.1.2.8, 4.2.1.20 | k141_404_179 or k141_404_185 or (k141_404_179 and k141_404_185) | -
Phenylalanine transaminase | 2-Oxoglutarate + L-Phenylalanine <-> L-Glutamate + Phenylpyruvate | cytosol | 2.6.1.1, 2.6.1.5, 2.6.1.57, 2.6.1.9 | k141_117_1 or k141_1276_6 or k141_1455_44 or k141_1564_2 or k141_404_107 or k141_404_143 or k141_493_2 or k141_523_66 | -
Tyrosine transaminase | 2-Oxoglutarate + L-Tyrosine <-> 3-(4-Hydroxyphenyl)pyruvate + L-Glutamate | cytosol | 2.6.1.1, 2.6.1.5, 2.6.1.57, 2.6.1.9 | k141_1276_6 or k141_1455_44 or k141_1564_2 or k141_404_107 or k141_404_143 or k141_493_2 or k141_523_66 | -
Tyrosine transaminase  irreversible | 3-(4-Hydroxyphenyl)pyruvate + L-Glutamate -> 2-Oxoglutarate + L-Tyrosine | cytosol | 2.6.1.1, 2.6.1.5, 2.6.1.57, 2.6.1.9 | k141_117_1 or k141_1455_44 or k141_523_66 | -
Chorismate mutase | Chorismate -> Prephenate | cytosol | 5.4.99.5 | k141_876_1 or k141_978_10 or k141_978_11 or k141_978_8 | -
Prephenate dehydrogenase | Nicotinamide adenine dinucleotide + Prephenate -> 3-(4-Hydroxyphenyl)pyruvate + CO2 + Nicotinamide adenine dinucleotide - reduced | cytosol | 1.3.1.12 | k141_876_1 or k141_978_11 | -
Prephenate dehydratase | H+ + Prephenate -> CO2 + H2O + Phenylpyruvate | cytosol | 4.2.1.51, 4.2.1.91 | k141_461_1 or k141_978_8 | -

Subsystem: Tyrosine, Tryptophan, and Phenylalanine Metabolism